AGORA2 Salmonella enterica subsp enterica serovar Agona str 73 H 09: Vitamin A metabolism
Organism: Salmonella enterica subsp enterica serovar Agona str 73 H 09
4 reactions and 8 genes.

reaction | equation | compartment | EC | gene rule | PMID
RDH1: Retinol Dehydrogenase (All-Trans) | NAD+ + All-trans-Retinol <-> H+ + NADH + All-trans-Retinal | cytosol | 1.1.1.1, 1.1.1.105 | SA73_RS18805 or SA73_RS26665 or SA73_RS17890 or WP_000864936.1 or WP_000152567.1 | -
RETI1: Retinol Isomerase (11-Cis) | All-trans-Retinol <-> 11-cis-retinol | cytosol | 5.2.1.7 | WP_001216339.1 | -
HMR_6671: Long-Chain-Alcohol O-Fatty-Acyltransferase | Palmitoyl-CoA (n-C16:0CoA) + 11-cis-retinol <-> 11-Cis-Retinyl-Palmitate + CoA | cytosol | 2.3.1.75, 2.3.1.76, 2.3.1.135 | SA73_RS07490 or WP_000086692.1 | -
RTNLAT: Acyl-CoA:retinol O-acyltransferase | Acyl coenzyme A + All-trans-Retinol <-> Retinyl Ester + CoA + H+ | cytosol | - | WP_000086692.1 or SA73_RS07490 | -

Genes: SA73_RS07490, WP_000086692.1, SA73_RS18805, SA73_RS26665, SA73_RS17890, WP_000864936.1, WP_000152567.1, WP_001216339.1